Reactions with no subsystem in Komagataella phaffii GS115 (part 88 of 115)
Subsystem of modelPP_Hemoglobin (edkerk/pcSecYeastSpecies), a genome-scale metabolic model of Komagataella phaffii GS115. It holds 18080 reactions and 849 genes.

15764. r_PAS_chr3_0167_peptide_translation
   830 H2O + 415 ATP + 415 GTP + 5 L-Tyrosyl-tRNA(Tyr) + 16 L-Alanyl-tRNA(Ala) + 15 L-Arginyl-tRNA(Arg) + 7 L-Asparaginyl-tRNA(Asn) + 5 L-Cysteinyl-tRNA(Cys) + 7 L-Glutaminyl-tRNA(Gln) + 14 Glycyl-tRNA(Gly) + 4 L-Histidyl-tRNA(His) + 13 L-Isoleucyl-tRNA(Ile) + 21 L-Leucyl-tRNA(Leu) + 9 L-Lysine-tRNA (Lys) + 9 L-Methionyl-tRNA (Met) + 4 L-Phenylalanyl-tRNA(Phe) + 9 L-Prolyl-tRNA(Pro) + 10 L-Seryl-tRNA(Ser) + 14 L-Threonyl-tRNA(Thr) + 13 L-Valyl-tRNA(Val) + 15 L-Aspartyl-tRNA(Asp) + 17 L-Glutamyl-tRNA(Glu) => 830 H+ + 830 Phosphate + 415 ADP + 415 GDP + 5 tRNA(Tyr) + 16 tRNA(Ala) + 15 tRNA(Arg) + 7 tRNA(Asn) + 5 tRNA(Cys) + 7 tRNA(Gln) + 14 tRNA(Gly) + 4 tRNA(His) + 13 tRNA(Ile) + 21 tRNA(Leu) + 9 tRNA(Lys) + 9 tRNA(Met) + 4 tRNA(Phe) + 9 tRNA(Pro) + 10 tRNA(Ser) + 14 tRNA(Thr) + 13 tRNA(Val) + 15 tRNA(Asp) + 17 tRNA (Glu) + PAS_chr3_0167_peptide  (cytoplasm)

15765. r_PAS_chr3_0169_peptide_translation
   1262 H2O + 631 ATP + 631 GTP + 9 L-Tyrosyl-tRNA(Tyr) + 12 L-Alanyl-tRNA(Ala) + 17 L-Arginyl-tRNA(Arg) + 16 L-Asparaginyl-tRNA(Asn) + 3 L-Cysteinyl-tRNA(Cys) + 14 L-Glutaminyl-tRNA(Gln) + 19 Glycyl-tRNA(Gly) + 12 L-Histidyl-tRNA(His) + 20 L-Isoleucyl-tRNA(Ile) + 35 L-Leucyl-tRNA(Leu) + 22 L-Lysine-tRNA (Lys) + 10 L-Methionyl-tRNA (Met) + 11 L-Phenylalanyl-tRNA(Phe) + 12 L-Prolyl-tRNA(Pro) + 13 L-Seryl-tRNA(Ser) + 15 L-Threonyl-tRNA(Thr) + 7 L-Tryptophanyl-tRNA(Trp) + 23 L-Valyl-tRNA(Val) + 20 L-Aspartyl-tRNA(Asp) + 25 L-Glutamyl-tRNA(Glu) => 1262 H+ + 1262 Phosphate + 631 ADP + 631 GDP + 9 tRNA(Tyr) + 12 tRNA(Ala) + 17 tRNA(Arg) + 16 tRNA(Asn) + 3 tRNA(Cys) + 14 tRNA(Gln) + 19 tRNA(Gly) + 12 tRNA(His) + 20 tRNA(Ile) + 35 tRNA(Leu) + 22 tRNA(Lys) + 10 tRNA(Met) + 11 tRNA(Phe) + 12 tRNA(Pro) + 13 tRNA(Ser) + 15 tRNA(Thr) + 7 tRNA(Trp) + 23 tRNA(Val) + 20 tRNA(Asp) + 25 tRNA (Glu) + PAS_chr3_0169_peptide  (cytoplasm)

15766. r_PAS_chr3_0176_peptide_translation
   1718 H2O + 859 ATP + 859 GTP + 10 L-Tyrosyl-tRNA(Tyr) + 45 L-Alanyl-tRNA(Ala) + 11 L-Arginyl-tRNA(Arg) + 24 L-Asparaginyl-tRNA(Asn) + 7 L-Cysteinyl-tRNA(Cys) + 12 L-Glutaminyl-tRNA(Gln) + 37 Glycyl-tRNA(Gly) + 3 L-Histidyl-tRNA(His) + 28 L-Isoleucyl-tRNA(Ile) + 35 L-Leucyl-tRNA(Leu) + 29 L-Lysine-tRNA (Lys) + 10 L-Methionyl-tRNA (Met) + 15 L-Phenylalanyl-tRNA(Phe) + 13 L-Prolyl-tRNA(Pro) + 38 L-Seryl-tRNA(Ser) + 29 L-Threonyl-tRNA(Thr) + 3 L-Tryptophanyl-tRNA(Trp) + 32 L-Valyl-tRNA(Val) + 27 L-Aspartyl-tRNA(Asp) + 21 L-Glutamyl-tRNA(Glu) => 1718 H+ + 1718 Phosphate + 859 ADP + 859 GDP + 10 tRNA(Tyr) + 45 tRNA(Ala) + 11 tRNA(Arg) + 24 tRNA(Asn) + 7 tRNA(Cys) + 12 tRNA(Gln) + 37 tRNA(Gly) + 3 tRNA(His) + 28 tRNA(Ile) + 35 tRNA(Leu) + 29 tRNA(Lys) + 10 tRNA(Met) + 15 tRNA(Phe) + 13 tRNA(Pro) + 38 tRNA(Ser) + 29 tRNA(Thr) + 3 tRNA(Trp) + 32 tRNA(Val) + 27 tRNA(Asp) + 21 tRNA (Glu) + PAS_chr3_0176_peptide  (cytoplasm)

15767. r_PAS_chr3_0177_peptide_translation
   1178 H2O + 589 ATP + 589 GTP + 8 L-Tyrosyl-tRNA(Tyr) + 33 L-Alanyl-tRNA(Ala) + 11 L-Arginyl-tRNA(Arg) + 7 L-Asparaginyl-tRNA(Asn) + 2 L-Cysteinyl-tRNA(Cys) + 8 L-Glutaminyl-tRNA(Gln) + 31 Glycyl-tRNA(Gly) + L-Histidyl-tRNA(His) + 14 L-Isoleucyl-tRNA(Ile) + 31 L-Leucyl-tRNA(Leu) + 24 L-Lysine-tRNA (Lys) + 8 L-Methionyl-tRNA (Met) + 15 L-Phenylalanyl-tRNA(Phe) + 13 L-Prolyl-tRNA(Pro) + 20 L-Seryl-tRNA(Ser) + 21 L-Threonyl-tRNA(Thr) + L-Tryptophanyl-tRNA(Trp) + 27 L-Valyl-tRNA(Val) + 11 L-Aspartyl-tRNA(Asp) + 8 L-Glutamyl-tRNA(Glu) => 1178 H+ + 1178 Phosphate + 589 ADP + 589 GDP + 8 tRNA(Tyr) + 33 tRNA(Ala) + 11 tRNA(Arg) + 7 tRNA(Asn) + 2 tRNA(Cys) + 8 tRNA(Gln) + 31 tRNA(Gly) + tRNA(His) + 14 tRNA(Ile) + 31 tRNA(Leu) + 24 tRNA(Lys) + 8 tRNA(Met) + 15 tRNA(Phe) + 13 tRNA(Pro) + 20 tRNA(Ser) + 21 tRNA(Thr) + tRNA(Trp) + 27 tRNA(Val) + 11 tRNA(Asp) + 8 tRNA (Glu) + PAS_chr3_0177_peptide  (cytoplasm)

15768. r_PAS_chr3_0181_peptide_translation
   2530 H2O + 1265 ATP + 1265 GTP + 15 L-Tyrosyl-tRNA(Tyr) + 50 L-Alanyl-tRNA(Ala) + 35 L-Arginyl-tRNA(Arg) + 24 L-Asparaginyl-tRNA(Asn) + 9 L-Cysteinyl-tRNA(Cys) + 14 L-Glutaminyl-tRNA(Gln) + 44 Glycyl-tRNA(Gly) + 14 L-Histidyl-tRNA(His) + 39 L-Isoleucyl-tRNA(Ile) + 56 L-Leucyl-tRNA(Leu) + 35 L-Lysine-tRNA (Lys) + 17 L-Methionyl-tRNA (Met) + 28 L-Phenylalanyl-tRNA(Phe) + 38 L-Prolyl-tRNA(Pro) + 47 L-Seryl-tRNA(Ser) + 35 L-Threonyl-tRNA(Thr) + 4 L-Tryptophanyl-tRNA(Trp) + 52 L-Valyl-tRNA(Val) + 36 L-Aspartyl-tRNA(Asp) + 40 L-Glutamyl-tRNA(Glu) => 2530 H+ + 2530 Phosphate + 1265 ADP + 1265 GDP + 15 tRNA(Tyr) + 50 tRNA(Ala) + 35 tRNA(Arg) + 24 tRNA(Asn) + 9 tRNA(Cys) + 14 tRNA(Gln) + 44 tRNA(Gly) + 14 tRNA(His) + 39 tRNA(Ile) + 56 tRNA(Leu) + 35 tRNA(Lys) + 17 tRNA(Met) + 28 tRNA(Phe) + 38 tRNA(Pro) + 47 tRNA(Ser) + 35 tRNA(Thr) + 4 tRNA(Trp) + 52 tRNA(Val) + 36 tRNA(Asp) + 40 tRNA (Glu) + PAS_chr3_0181_peptide  (cytoplasm)

15769. r_PAS_chr3_0184_peptide_translation
   1974 H2O + 987 ATP + 987 GTP + 29 L-Tyrosyl-tRNA(Tyr) + 24 L-Alanyl-tRNA(Ala) + 14 L-Arginyl-tRNA(Arg) + 31 L-Asparaginyl-tRNA(Asn) + 6 L-Cysteinyl-tRNA(Cys) + 28 L-Glutaminyl-tRNA(Gln) + 29 Glycyl-tRNA(Gly) + 13 L-Histidyl-tRNA(His) + 26 L-Isoleucyl-tRNA(Ile) + 38 L-Leucyl-tRNA(Leu) + 42 L-Lysine-tRNA (Lys) + 11 L-Methionyl-tRNA (Met) + 21 L-Phenylalanyl-tRNA(Phe) + 23 L-Prolyl-tRNA(Pro) + 39 L-Seryl-tRNA(Ser) + 24 L-Threonyl-tRNA(Thr) + 3 L-Tryptophanyl-tRNA(Trp) + 38 L-Valyl-tRNA(Val) + 26 L-Aspartyl-tRNA(Asp) + 28 L-Glutamyl-tRNA(Glu) => 1974 H+ + 1974 Phosphate + 987 ADP + 987 GDP + 29 tRNA(Tyr) + 24 tRNA(Ala) + 14 tRNA(Arg) + 31 tRNA(Asn) + 6 tRNA(Cys) + 28 tRNA(Gln) + 29 tRNA(Gly) + 13 tRNA(His) + 26 tRNA(Ile) + 38 tRNA(Leu) + 42 tRNA(Lys) + 11 tRNA(Met) + 21 tRNA(Phe) + 23 tRNA(Pro) + 39 tRNA(Ser) + 24 tRNA(Thr) + 3 tRNA(Trp) + 38 tRNA(Val) + 26 tRNA(Asp) + 28 tRNA (Glu) + PAS_chr3_0184_peptide  (cytoplasm)

15770. r_PAS_chr3_0188_peptide_translation
   2246 H2O + 1123 ATP + 1123 GTP + 12 L-Tyrosyl-tRNA(Tyr) + 45 L-Alanyl-tRNA(Ala) + 18 L-Arginyl-tRNA(Arg) + 25 L-Asparaginyl-tRNA(Asn) + 3 L-Cysteinyl-tRNA(Cys) + 22 L-Glutaminyl-tRNA(Gln) + 42 Glycyl-tRNA(Gly) + 12 L-Histidyl-tRNA(His) + 43 L-Isoleucyl-tRNA(Ile) + 53 L-Leucyl-tRNA(Leu) + 35 L-Lysine-tRNA (Lys) + 11 L-Methionyl-tRNA (Met) + 28 L-Phenylalanyl-tRNA(Phe) + 24 L-Prolyl-tRNA(Pro) + 40 L-Seryl-tRNA(Ser) + 32 L-Threonyl-tRNA(Thr) + 6 L-Tryptophanyl-tRNA(Trp) + 46 L-Valyl-tRNA(Val) + 30 L-Aspartyl-tRNA(Asp) + 34 L-Glutamyl-tRNA(Glu) => 2246 H+ + 2246 Phosphate + 1123 ADP + 1123 GDP + 12 tRNA(Tyr) + 45 tRNA(Ala) + 18 tRNA(Arg) + 25 tRNA(Asn) + 3 tRNA(Cys) + 22 tRNA(Gln) + 42 tRNA(Gly) + 12 tRNA(His) + 43 tRNA(Ile) + 53 tRNA(Leu) + 35 tRNA(Lys) + 11 tRNA(Met) + 28 tRNA(Phe) + 24 tRNA(Pro) + 40 tRNA(Ser) + 32 tRNA(Thr) + 6 tRNA(Trp) + 46 tRNA(Val) + 30 tRNA(Asp) + 34 tRNA (Glu) + PAS_chr3_0188_peptide  (cytoplasm)

15771. r_PAS_chr3_0198_peptide_translation
   1162 H2O + 581 ATP + 581 GTP + 10 L-Tyrosyl-tRNA(Tyr) + 19 L-Alanyl-tRNA(Ala) + 14 L-Arginyl-tRNA(Arg) + 6 L-Asparaginyl-tRNA(Asn) + 7 L-Cysteinyl-tRNA(Cys) + 7 L-Glutaminyl-tRNA(Gln) + 20 Glycyl-tRNA(Gly) + 6 L-Histidyl-tRNA(His) + 27 L-Isoleucyl-tRNA(Ile) + 26 L-Leucyl-tRNA(Leu) + 8 L-Lysine-tRNA (Lys) + 7 L-Methionyl-tRNA (Met) + 21 L-Phenylalanyl-tRNA(Phe) + 14 L-Prolyl-tRNA(Pro) + 24 L-Seryl-tRNA(Ser) + 18 L-Threonyl-tRNA(Thr) + 8 L-Tryptophanyl-tRNA(Trp) + 19 L-Valyl-tRNA(Val) + 13 L-Aspartyl-tRNA(Asp) + 16 L-Glutamyl-tRNA(Glu) => 1162 H+ + 1162 Phosphate + 581 ADP + 581 GDP + 10 tRNA(Tyr) + 19 tRNA(Ala) + 14 tRNA(Arg) + 6 tRNA(Asn) + 7 tRNA(Cys) + 7 tRNA(Gln) + 20 tRNA(Gly) + 6 tRNA(His) + 27 tRNA(Ile) + 26 tRNA(Leu) + 8 tRNA(Lys) + 7 tRNA(Met) + 21 tRNA(Phe) + 14 tRNA(Pro) + 24 tRNA(Ser) + 18 tRNA(Thr) + 8 tRNA(Trp) + 19 tRNA(Val) + 13 tRNA(Asp) + 16 tRNA (Glu) + PAS_chr3_0198_peptide  (cytoplasm)

15772. r_PAS_chr3_0199_peptide_translation
   2122 H2O + 1061 ATP + 1061 GTP + 27 L-Tyrosyl-tRNA(Tyr) + 28 L-Alanyl-tRNA(Ala) + 25 L-Arginyl-tRNA(Arg) + 29 L-Asparaginyl-tRNA(Asn) + 7 L-Cysteinyl-tRNA(Cys) + 20 L-Glutaminyl-tRNA(Gln) + 26 Glycyl-tRNA(Gly) + 11 L-Histidyl-tRNA(His) + 39 L-Isoleucyl-tRNA(Ile) + 52 L-Leucyl-tRNA(Leu) + 36 L-Lysine-tRNA (Lys) + 10 L-Methionyl-tRNA (Met) + 23 L-Phenylalanyl-tRNA(Phe) + 20 L-Prolyl-tRNA(Pro) + 45 L-Seryl-tRNA(Ser) + 34 L-Threonyl-tRNA(Thr) + 6 L-Tryptophanyl-tRNA(Trp) + 27 L-Valyl-tRNA(Val) + 35 L-Aspartyl-tRNA(Asp) + 30 L-Glutamyl-tRNA(Glu) => 2122 H+ + 2122 Phosphate + 1061 ADP + 1061 GDP + 27 tRNA(Tyr) + 28 tRNA(Ala) + 25 tRNA(Arg) + 29 tRNA(Asn) + 7 tRNA(Cys) + 20 tRNA(Gln) + 26 tRNA(Gly) + 11 tRNA(His) + 39 tRNA(Ile) + 52 tRNA(Leu) + 36 tRNA(Lys) + 10 tRNA(Met) + 23 tRNA(Phe) + 20 tRNA(Pro) + 45 tRNA(Ser) + 34 tRNA(Thr) + 6 tRNA(Trp) + 27 tRNA(Val) + 35 tRNA(Asp) + 30 tRNA (Glu) + PAS_chr3_0199_peptide  (cytoplasm)

15773. r_PAS_chr3_0215_peptide_translation
   1526 H2O + 763 ATP + 763 GTP + 30 L-Tyrosyl-tRNA(Tyr) + 13 L-Alanyl-tRNA(Ala) + 22 L-Arginyl-tRNA(Arg) + 22 L-Asparaginyl-tRNA(Asn) + 8 L-Cysteinyl-tRNA(Cys) + 9 L-Glutaminyl-tRNA(Gln) + 17 Glycyl-tRNA(Gly) + 12 L-Histidyl-tRNA(His) + 19 L-Isoleucyl-tRNA(Ile) + 25 L-Leucyl-tRNA(Leu) + 24 L-Lysine-tRNA (Lys) + 9 L-Methionyl-tRNA (Met) + 29 L-Phenylalanyl-tRNA(Phe) + 15 L-Prolyl-tRNA(Pro) + 27 L-Seryl-tRNA(Ser) + 19 L-Threonyl-tRNA(Thr) + 9 L-Tryptophanyl-tRNA(Trp) + 20 L-Valyl-tRNA(Val) + 26 L-Aspartyl-tRNA(Asp) + 26 L-Glutamyl-tRNA(Glu) => 1526 H+ + 1526 Phosphate + 763 ADP + 763 GDP + 30 tRNA(Tyr) + 13 tRNA(Ala) + 22 tRNA(Arg) + 22 tRNA(Asn) + 8 tRNA(Cys) + 9 tRNA(Gln) + 17 tRNA(Gly) + 12 tRNA(His) + 19 tRNA(Ile) + 25 tRNA(Leu) + 24 tRNA(Lys) + 9 tRNA(Met) + 29 tRNA(Phe) + 15 tRNA(Pro) + 27 tRNA(Ser) + 19 tRNA(Thr) + 9 tRNA(Trp) + 20 tRNA(Val) + 26 tRNA(Asp) + 26 tRNA (Glu) + PAS_chr3_0215_peptide  (cytoplasm)

15774. r_PAS_chr3_0216_peptide_translation
   1666 H2O + 833 ATP + 833 GTP + 16 L-Tyrosyl-tRNA(Tyr) + 34 L-Alanyl-tRNA(Ala) + 21 L-Arginyl-tRNA(Arg) + 17 L-Asparaginyl-tRNA(Asn) + 5 L-Cysteinyl-tRNA(Cys) + 11 L-Glutaminyl-tRNA(Gln) + 31 Glycyl-tRNA(Gly) + 5 L-Histidyl-tRNA(His) + 24 L-Isoleucyl-tRNA(Ile) + 33 L-Leucyl-tRNA(Leu) + 28 L-Lysine-tRNA (Lys) + 6 L-Methionyl-tRNA (Met) + 22 L-Phenylalanyl-tRNA(Phe) + 20 L-Prolyl-tRNA(Pro) + 16 L-Seryl-tRNA(Ser) + 28 L-Threonyl-tRNA(Thr) + 4 L-Tryptophanyl-tRNA(Trp) + 34 L-Valyl-tRNA(Val) + 22 L-Aspartyl-tRNA(Asp) + 39 L-Glutamyl-tRNA(Glu) => 1666 H+ + 1666 Phosphate + 833 ADP + 833 GDP + 16 tRNA(Tyr) + 34 tRNA(Ala) + 21 tRNA(Arg) + 17 tRNA(Asn) + 5 tRNA(Cys) + 11 tRNA(Gln) + 31 tRNA(Gly) + 5 tRNA(His) + 24 tRNA(Ile) + 33 tRNA(Leu) + 28 tRNA(Lys) + 6 tRNA(Met) + 22 tRNA(Phe) + 20 tRNA(Pro) + 16 tRNA(Ser) + 28 tRNA(Thr) + 4 tRNA(Trp) + 34 tRNA(Val) + 22 tRNA(Asp) + 39 tRNA (Glu) + PAS_chr3_0216_peptide  (cytoplasm)

15775. r_PAS_chr3_0218_peptide_translation
   1846 H2O + 923 ATP + 923 GTP + 22 L-Tyrosyl-tRNA(Tyr) + 15 L-Alanyl-tRNA(Ala) + 28 L-Arginyl-tRNA(Arg) + 21 L-Asparaginyl-tRNA(Asn) + 5 L-Cysteinyl-tRNA(Cys) + 14 L-Glutaminyl-tRNA(Gln) + 27 Glycyl-tRNA(Gly) + 17 L-Histidyl-tRNA(His) + 37 L-Isoleucyl-tRNA(Ile) + 49 L-Leucyl-tRNA(Leu) + 31 L-Lysine-tRNA (Lys) + 6 L-Methionyl-tRNA (Met) + 26 L-Phenylalanyl-tRNA(Phe) + 27 L-Prolyl-tRNA(Pro) + 31 L-Seryl-tRNA(Ser) + 26 L-Threonyl-tRNA(Thr) + 5 L-Tryptophanyl-tRNA(Trp) + 34 L-Valyl-tRNA(Val) + 17 L-Aspartyl-tRNA(Asp) + 23 L-Glutamyl-tRNA(Glu) => 1846 H+ + 1846 Phosphate + 923 ADP + 923 GDP + 22 tRNA(Tyr) + 15 tRNA(Ala) + 28 tRNA(Arg) + 21 tRNA(Asn) + 5 tRNA(Cys) + 14 tRNA(Gln) + 27 tRNA(Gly) + 17 tRNA(His) + 37 tRNA(Ile) + 49 tRNA(Leu) + 31 tRNA(Lys) + 6 tRNA(Met) + 26 tRNA(Phe) + 27 tRNA(Pro) + 31 tRNA(Ser) + 26 tRNA(Thr) + 5 tRNA(Trp) + 34 tRNA(Val) + 17 tRNA(Asp) + 23 tRNA (Glu) + PAS_chr3_0218_peptide  (cytoplasm)

15776. r_PAS_chr3_0222_peptide_translation
   922 H2O + 461 ATP + 461 GTP + 16 L-Tyrosyl-tRNA(Tyr) + 17 L-Alanyl-tRNA(Ala) + 8 L-Arginyl-tRNA(Arg) + 10 L-Asparaginyl-tRNA(Asn) + L-Cysteinyl-tRNA(Cys) + 8 L-Glutaminyl-tRNA(Gln) + 10 Glycyl-tRNA(Gly) + 3 L-Histidyl-tRNA(His) + 12 L-Isoleucyl-tRNA(Ile) + 25 L-Leucyl-tRNA(Leu) + 10 L-Lysine-tRNA (Lys) + 5 L-Methionyl-tRNA (Met) + 14 L-Phenylalanyl-tRNA(Phe) + 14 L-Prolyl-tRNA(Pro) + 18 L-Seryl-tRNA(Ser) + 18 L-Threonyl-tRNA(Thr) + 7 L-Tryptophanyl-tRNA(Trp) + 24 L-Valyl-tRNA(Val) + 2 L-Aspartyl-tRNA(Asp) + 8 L-Glutamyl-tRNA(Glu) => 922 H+ + 922 Phosphate + 461 ADP + 461 GDP + 16 tRNA(Tyr) + 17 tRNA(Ala) + 8 tRNA(Arg) + 10 tRNA(Asn) + tRNA(Cys) + 8 tRNA(Gln) + 10 tRNA(Gly) + 3 tRNA(His) + 12 tRNA(Ile) + 25 tRNA(Leu) + 10 tRNA(Lys) + 5 tRNA(Met) + 14 tRNA(Phe) + 14 tRNA(Pro) + 18 tRNA(Ser) + 18 tRNA(Thr) + 7 tRNA(Trp) + 24 tRNA(Val) + 2 tRNA(Asp) + 8 tRNA (Glu) + PAS_chr3_0222_peptide  (cytoplasm)

15777. r_PAS_chr3_0225_peptide_translation
   1966 H2O + 983 ATP + 983 GTP + 11 L-Tyrosyl-tRNA(Tyr) + 36 L-Alanyl-tRNA(Ala) + 17 L-Arginyl-tRNA(Arg) + 25 L-Asparaginyl-tRNA(Asn) + 4 L-Cysteinyl-tRNA(Cys) + 18 L-Glutaminyl-tRNA(Gln) + 45 Glycyl-tRNA(Gly) + 13 L-Histidyl-tRNA(His) + 32 L-Isoleucyl-tRNA(Ile) + 60 L-Leucyl-tRNA(Leu) + 27 L-Lysine-tRNA (Lys) + 6 L-Methionyl-tRNA (Met) + 19 L-Phenylalanyl-tRNA(Phe) + 17 L-Prolyl-tRNA(Pro) + 46 L-Seryl-tRNA(Ser) + 21 L-Threonyl-tRNA(Thr) + L-Tryptophanyl-tRNA(Trp) + 37 L-Valyl-tRNA(Val) + 27 L-Aspartyl-tRNA(Asp) + 29 L-Glutamyl-tRNA(Glu) => 1966 H+ + 1966 Phosphate + 983 ADP + 983 GDP + 11 tRNA(Tyr) + 36 tRNA(Ala) + 17 tRNA(Arg) + 25 tRNA(Asn) + 4 tRNA(Cys) + 18 tRNA(Gln) + 45 tRNA(Gly) + 13 tRNA(His) + 32 tRNA(Ile) + 60 tRNA(Leu) + 27 tRNA(Lys) + 6 tRNA(Met) + 19 tRNA(Phe) + 17 tRNA(Pro) + 46 tRNA(Ser) + 21 tRNA(Thr) + tRNA(Trp) + 37 tRNA(Val) + 27 tRNA(Asp) + 29 tRNA (Glu) + PAS_chr3_0225_peptide  (cytoplasm)

15778. r_PAS_chr3_0226_peptide_translation
   2046 H2O + 1023 ATP + 1023 GTP + 13 L-Tyrosyl-tRNA(Tyr) + 26 L-Alanyl-tRNA(Ala) + 22 L-Arginyl-tRNA(Arg) + 19 L-Asparaginyl-tRNA(Asn) + 6 L-Cysteinyl-tRNA(Cys) + 7 L-Glutaminyl-tRNA(Gln) + 32 Glycyl-tRNA(Gly) + 6 L-Histidyl-tRNA(His) + 46 L-Isoleucyl-tRNA(Ile) + 71 L-Leucyl-tRNA(Leu) + 19 L-Lysine-tRNA (Lys) + 10 L-Methionyl-tRNA (Met) + 35 L-Phenylalanyl-tRNA(Phe) + 21 L-Prolyl-tRNA(Pro) + 58 L-Seryl-tRNA(Ser) + 36 L-Threonyl-tRNA(Thr) + 4 L-Tryptophanyl-tRNA(Trp) + 40 L-Valyl-tRNA(Val) + 19 L-Aspartyl-tRNA(Asp) + 21 L-Glutamyl-tRNA(Glu) => 2046 H+ + 2046 Phosphate + 1023 ADP + 1023 GDP + 13 tRNA(Tyr) + 26 tRNA(Ala) + 22 tRNA(Arg) + 19 tRNA(Asn) + 6 tRNA(Cys) + 7 tRNA(Gln) + 32 tRNA(Gly) + 6 tRNA(His) + 46 tRNA(Ile) + 71 tRNA(Leu) + 19 tRNA(Lys) + 10 tRNA(Met) + 35 tRNA(Phe) + 21 tRNA(Pro) + 58 tRNA(Ser) + 36 tRNA(Thr) + 4 tRNA(Trp) + 40 tRNA(Val) + 19 tRNA(Asp) + 21 tRNA (Glu) + PAS_chr3_0226_peptide  (cytoplasm)

15779. r_PAS_chr3_0230_peptide_translation
   2634 H2O + 1317 ATP + 1317 GTP + 11 L-Tyrosyl-tRNA(Tyr) + 63 L-Alanyl-tRNA(Ala) + 28 L-Arginyl-tRNA(Arg) + 30 L-Asparaginyl-tRNA(Asn) + 3 L-Cysteinyl-tRNA(Cys) + 20 L-Glutaminyl-tRNA(Gln) + 62 Glycyl-tRNA(Gly) + 7 L-Histidyl-tRNA(His) + 43 L-Isoleucyl-tRNA(Ile) + 45 L-Leucyl-tRNA(Leu) + 52 L-Lysine-tRNA (Lys) + 9 L-Methionyl-tRNA (Met) + 31 L-Phenylalanyl-tRNA(Phe) + 28 L-Prolyl-tRNA(Pro) + 45 L-Seryl-tRNA(Ser) + 42 L-Threonyl-tRNA(Thr) + L-Tryptophanyl-tRNA(Trp) + 38 L-Valyl-tRNA(Val) + 48 L-Aspartyl-tRNA(Asp) + 52 L-Glutamyl-tRNA(Glu) => 2634 H+ + 2634 Phosphate + 1317 ADP + 1317 GDP + 11 tRNA(Tyr) + 63 tRNA(Ala) + 28 tRNA(Arg) + 30 tRNA(Asn) + 3 tRNA(Cys) + 20 tRNA(Gln) + 62 tRNA(Gly) + 7 tRNA(His) + 43 tRNA(Ile) + 45 tRNA(Leu) + 52 tRNA(Lys) + 9 tRNA(Met) + 31 tRNA(Phe) + 28 tRNA(Pro) + 45 tRNA(Ser) + 42 tRNA(Thr) + tRNA(Trp) + 38 tRNA(Val) + 48 tRNA(Asp) + 52 tRNA (Glu) + PAS_chr3_0230_peptide  (cytoplasm)

15780. r_PAS_chr3_0236_peptide_translation
   1326 H2O + 663 ATP + 663 GTP + 24 L-Tyrosyl-tRNA(Tyr) + 24 L-Alanyl-tRNA(Ala) + 12 L-Arginyl-tRNA(Arg) + 9 L-Asparaginyl-tRNA(Asn) + 3 L-Cysteinyl-tRNA(Cys) + 11 L-Glutaminyl-tRNA(Gln) + 21 Glycyl-tRNA(Gly) + 10 L-Histidyl-tRNA(His) + 25 L-Isoleucyl-tRNA(Ile) + 42 L-Leucyl-tRNA(Leu) + 16 L-Lysine-tRNA (Lys) + 5 L-Methionyl-tRNA (Met) + 26 L-Phenylalanyl-tRNA(Phe) + 12 L-Prolyl-tRNA(Pro) + 16 L-Seryl-tRNA(Ser) + 26 L-Threonyl-tRNA(Thr) + 8 L-Tryptophanyl-tRNA(Trp) + 23 L-Valyl-tRNA(Val) + 8 L-Aspartyl-tRNA(Asp) + 10 L-Glutamyl-tRNA(Glu) => 1326 H+ + 1326 Phosphate + 663 ADP + 663 GDP + 24 tRNA(Tyr) + 24 tRNA(Ala) + 12 tRNA(Arg) + 9 tRNA(Asn) + 3 tRNA(Cys) + 11 tRNA(Gln) + 21 tRNA(Gly) + 10 tRNA(His) + 25 tRNA(Ile) + 42 tRNA(Leu) + 16 tRNA(Lys) + 5 tRNA(Met) + 26 tRNA(Phe) + 12 tRNA(Pro) + 16 tRNA(Ser) + 26 tRNA(Thr) + 8 tRNA(Trp) + 23 tRNA(Val) + 8 tRNA(Asp) + 10 tRNA (Glu) + PAS_chr3_0236_peptide  (cytoplasm)

15781. r_PAS_chr3_0244_peptide_translation
   478 H2O + 239 ATP + 239 GTP + 2 L-Tyrosyl-tRNA(Tyr) + 8 L-Alanyl-tRNA(Ala) + 7 L-Arginyl-tRNA(Arg) + 9 L-Asparaginyl-tRNA(Asn) + 2 L-Cysteinyl-tRNA(Cys) + 2 L-Glutaminyl-tRNA(Gln) + Glycyl-tRNA(Gly) + 3 L-Histidyl-tRNA(His) + 8 L-Isoleucyl-tRNA(Ile) + 14 L-Leucyl-tRNA(Leu) + 9 L-Lysine-tRNA (Lys) + 3 L-Methionyl-tRNA (Met) + 8 L-Phenylalanyl-tRNA(Phe) + 8 L-Prolyl-tRNA(Pro) + 3 L-Seryl-tRNA(Ser) + 6 L-Threonyl-tRNA(Thr) + L-Tryptophanyl-tRNA(Trp) + 6 L-Valyl-tRNA(Val) + 8 L-Aspartyl-tRNA(Asp) + 11 L-Glutamyl-tRNA(Glu) => 478 H+ + 478 Phosphate + 239 ADP + 239 GDP + 2 tRNA(Tyr) + 8 tRNA(Ala) + 7 tRNA(Arg) + 9 tRNA(Asn) + 2 tRNA(Cys) + 2 tRNA(Gln) + tRNA(Gly) + 3 tRNA(His) + 8 tRNA(Ile) + 14 tRNA(Leu) + 9 tRNA(Lys) + 3 tRNA(Met) + 8 tRNA(Phe) + 8 tRNA(Pro) + 3 tRNA(Ser) + 6 tRNA(Thr) + tRNA(Trp) + 6 tRNA(Val) + 8 tRNA(Asp) + 11 tRNA (Glu) + PAS_chr3_0244_peptide  (cytoplasm)

15782. r_PAS_chr3_0252_peptide_translation
   1830 H2O + 915 ATP + 915 GTP + 22 L-Tyrosyl-tRNA(Tyr) + 18 L-Alanyl-tRNA(Ala) + 20 L-Arginyl-tRNA(Arg) + 27 L-Asparaginyl-tRNA(Asn) + 4 L-Cysteinyl-tRNA(Cys) + 12 L-Glutaminyl-tRNA(Gln) + 35 Glycyl-tRNA(Gly) + 16 L-Histidyl-tRNA(His) + 30 L-Isoleucyl-tRNA(Ile) + 57 L-Leucyl-tRNA(Leu) + 23 L-Lysine-tRNA (Lys) + 11 L-Methionyl-tRNA (Met) + 21 L-Phenylalanyl-tRNA(Phe) + 16 L-Prolyl-tRNA(Pro) + 30 L-Seryl-tRNA(Ser) + 26 L-Threonyl-tRNA(Thr) + 8 L-Tryptophanyl-tRNA(Trp) + 35 L-Valyl-tRNA(Val) + 27 L-Aspartyl-tRNA(Asp) + 19 L-Glutamyl-tRNA(Glu) => 1830 H+ + 1830 Phosphate + 915 ADP + 915 GDP + 22 tRNA(Tyr) + 18 tRNA(Ala) + 20 tRNA(Arg) + 27 tRNA(Asn) + 4 tRNA(Cys) + 12 tRNA(Gln) + 35 tRNA(Gly) + 16 tRNA(His) + 30 tRNA(Ile) + 57 tRNA(Leu) + 23 tRNA(Lys) + 11 tRNA(Met) + 21 tRNA(Phe) + 16 tRNA(Pro) + 30 tRNA(Ser) + 26 tRNA(Thr) + 8 tRNA(Trp) + 35 tRNA(Val) + 27 tRNA(Asp) + 19 tRNA (Glu) + PAS_chr3_0252_peptide  (cytoplasm)

15783. r_PAS_chr3_0253_peptide_translation
   2098 H2O + 1049 ATP + 1049 GTP + 15 L-Tyrosyl-tRNA(Tyr) + 35 L-Alanyl-tRNA(Ala) + 23 L-Arginyl-tRNA(Arg) + 28 L-Asparaginyl-tRNA(Asn) + 5 L-Cysteinyl-tRNA(Cys) + 17 L-Glutaminyl-tRNA(Gln) + 36 Glycyl-tRNA(Gly) + 16 L-Histidyl-tRNA(His) + 33 L-Isoleucyl-tRNA(Ile) + 46 L-Leucyl-tRNA(Leu) + 33 L-Lysine-tRNA (Lys) + 11 L-Methionyl-tRNA (Met) + 24 L-Phenylalanyl-tRNA(Phe) + 33 L-Prolyl-tRNA(Pro) + 35 L-Seryl-tRNA(Ser) + 27 L-Threonyl-tRNA(Thr) + 5 L-Tryptophanyl-tRNA(Trp) + 36 L-Valyl-tRNA(Val) + 33 L-Aspartyl-tRNA(Asp) + 33 L-Glutamyl-tRNA(Glu) => 2098 H+ + 2098 Phosphate + 1049 ADP + 1049 GDP + 15 tRNA(Tyr) + 35 tRNA(Ala) + 23 tRNA(Arg) + 28 tRNA(Asn) + 5 tRNA(Cys) + 17 tRNA(Gln) + 36 tRNA(Gly) + 16 tRNA(His) + 33 tRNA(Ile) + 46 tRNA(Leu) + 33 tRNA(Lys) + 11 tRNA(Met) + 24 tRNA(Phe) + 33 tRNA(Pro) + 35 tRNA(Ser) + 27 tRNA(Thr) + 5 tRNA(Trp) + 36 tRNA(Val) + 33 tRNA(Asp) + 33 tRNA (Glu) + PAS_chr3_0253_peptide  (cytoplasm)

15784. r_PAS_chr3_0255_peptide_translation
   1210 H2O + 605 ATP + 605 GTP + 8 L-Tyrosyl-tRNA(Tyr) + 28 L-Alanyl-tRNA(Ala) + 13 L-Arginyl-tRNA(Arg) + 15 L-Asparaginyl-tRNA(Asn) + 2 L-Cysteinyl-tRNA(Cys) + 8 L-Glutaminyl-tRNA(Gln) + 30 Glycyl-tRNA(Gly) + 2 L-Histidyl-tRNA(His) + 19 L-Isoleucyl-tRNA(Ile) + 32 L-Leucyl-tRNA(Leu) + 23 L-Lysine-tRNA (Lys) + 6 L-Methionyl-tRNA (Met) + 23 L-Phenylalanyl-tRNA(Phe) + 14 L-Prolyl-tRNA(Pro) + 22 L-Seryl-tRNA(Ser) + 20 L-Threonyl-tRNA(Thr) + 3 L-Tryptophanyl-tRNA(Trp) + 13 L-Valyl-tRNA(Val) + 10 L-Aspartyl-tRNA(Asp) + 11 L-Glutamyl-tRNA(Glu) => 1210 H+ + 1210 Phosphate + 605 ADP + 605 GDP + 8 tRNA(Tyr) + 28 tRNA(Ala) + 13 tRNA(Arg) + 15 tRNA(Asn) + 2 tRNA(Cys) + 8 tRNA(Gln) + 30 tRNA(Gly) + 2 tRNA(His) + 19 tRNA(Ile) + 32 tRNA(Leu) + 23 tRNA(Lys) + 6 tRNA(Met) + 23 tRNA(Phe) + 14 tRNA(Pro) + 22 tRNA(Ser) + 20 tRNA(Thr) + 3 tRNA(Trp) + 13 tRNA(Val) + 10 tRNA(Asp) + 11 tRNA (Glu) + PAS_chr3_0255_peptide  (cytoplasm)

15785. r_PAS_chr3_0257_peptide_translation
   1010 H2O + 505 ATP + 505 GTP + 5 L-Tyrosyl-tRNA(Tyr) + 17 L-Alanyl-tRNA(Ala) + 13 L-Arginyl-tRNA(Arg) + 7 L-Asparaginyl-tRNA(Asn) + 4 L-Cysteinyl-tRNA(Cys) + 14 L-Glutaminyl-tRNA(Gln) + 17 Glycyl-tRNA(Gly) + 5 L-Histidyl-tRNA(His) + 16 L-Isoleucyl-tRNA(Ile) + 25 L-Leucyl-tRNA(Leu) + 23 L-Lysine-tRNA (Lys) + 9 L-Methionyl-tRNA (Met) + 4 L-Phenylalanyl-tRNA(Phe) + 17 L-Prolyl-tRNA(Pro) + 12 L-Seryl-tRNA(Ser) + 10 L-Threonyl-tRNA(Thr) + 2 L-Tryptophanyl-tRNA(Trp) + 16 L-Valyl-tRNA(Val) + 17 L-Aspartyl-tRNA(Asp) + 19 L-Glutamyl-tRNA(Glu) => 1010 H+ + 1010 Phosphate + 505 ADP + 505 GDP + 5 tRNA(Tyr) + 17 tRNA(Ala) + 13 tRNA(Arg) + 7 tRNA(Asn) + 4 tRNA(Cys) + 14 tRNA(Gln) + 17 tRNA(Gly) + 5 tRNA(His) + 16 tRNA(Ile) + 25 tRNA(Leu) + 23 tRNA(Lys) + 9 tRNA(Met) + 4 tRNA(Phe) + 17 tRNA(Pro) + 12 tRNA(Ser) + 10 tRNA(Thr) + 2 tRNA(Trp) + 16 tRNA(Val) + 17 tRNA(Asp) + 19 tRNA (Glu) + PAS_chr3_0257_peptide  (cytoplasm)

15786. r_PAS_chr3_0262_peptide_translation
   814 H2O + 407 ATP + 407 GTP + 6 L-Tyrosyl-tRNA(Tyr) + 10 L-Alanyl-tRNA(Ala) + 13 L-Arginyl-tRNA(Arg) + 10 L-Asparaginyl-tRNA(Asn) + 3 L-Cysteinyl-tRNA(Cys) + 5 L-Glutaminyl-tRNA(Gln) + 13 Glycyl-tRNA(Gly) + 4 L-Histidyl-tRNA(His) + 13 L-Isoleucyl-tRNA(Ile) + 23 L-Leucyl-tRNA(Leu) + 12 L-Lysine-tRNA (Lys) + 6 L-Methionyl-tRNA (Met) + 7 L-Phenylalanyl-tRNA(Phe) + 10 L-Prolyl-tRNA(Pro) + 11 L-Seryl-tRNA(Ser) + 11 L-Threonyl-tRNA(Thr) + 4 L-Tryptophanyl-tRNA(Trp) + 15 L-Valyl-tRNA(Val) + 13 L-Aspartyl-tRNA(Asp) + 14 L-Glutamyl-tRNA(Glu) => 814 H+ + 814 Phosphate + 407 ADP + 407 GDP + 6 tRNA(Tyr) + 10 tRNA(Ala) + 13 tRNA(Arg) + 10 tRNA(Asn) + 3 tRNA(Cys) + 5 tRNA(Gln) + 13 tRNA(Gly) + 4 tRNA(His) + 13 tRNA(Ile) + 23 tRNA(Leu) + 12 tRNA(Lys) + 6 tRNA(Met) + 7 tRNA(Phe) + 10 tRNA(Pro) + 11 tRNA(Ser) + 11 tRNA(Thr) + 4 tRNA(Trp) + 15 tRNA(Val) + 13 tRNA(Asp) + 14 tRNA (Glu) + PAS_chr3_0262_peptide  (cytoplasm)

15787. r_PAS_chr3_0264_peptide_translation
   1502 H2O + 751 ATP + 751 GTP + 11 L-Tyrosyl-tRNA(Tyr) + 21 L-Alanyl-tRNA(Ala) + 14 L-Arginyl-tRNA(Arg) + 16 L-Asparaginyl-tRNA(Asn) + L-Cysteinyl-tRNA(Cys) + 17 L-Glutaminyl-tRNA(Gln) + 18 Glycyl-tRNA(Gly) + 8 L-Histidyl-tRNA(His) + 25 L-Isoleucyl-tRNA(Ile) + 33 L-Leucyl-tRNA(Leu) + 28 L-Lysine-tRNA (Lys) + 8 L-Methionyl-tRNA (Met) + 21 L-Phenylalanyl-tRNA(Phe) + 23 L-Prolyl-tRNA(Pro) + 39 L-Seryl-tRNA(Ser) + 23 L-Threonyl-tRNA(Thr) + 5 L-Tryptophanyl-tRNA(Trp) + 23 L-Valyl-tRNA(Val) + 24 L-Aspartyl-tRNA(Asp) + 17 L-Glutamyl-tRNA(Glu) => 1502 H+ + 1502 Phosphate + 751 ADP + 751 GDP + 11 tRNA(Tyr) + 21 tRNA(Ala) + 14 tRNA(Arg) + 16 tRNA(Asn) + tRNA(Cys) + 17 tRNA(Gln) + 18 tRNA(Gly) + 8 tRNA(His) + 25 tRNA(Ile) + 33 tRNA(Leu) + 28 tRNA(Lys) + 8 tRNA(Met) + 21 tRNA(Phe) + 23 tRNA(Pro) + 39 tRNA(Ser) + 23 tRNA(Thr) + 5 tRNA(Trp) + 23 tRNA(Val) + 24 tRNA(Asp) + 17 tRNA (Glu) + PAS_chr3_0264_peptide  (cytoplasm)

15788. r_PAS_chr3_0271_peptide_translation
   2254 H2O + 1127 ATP + 1127 GTP + 30 L-Tyrosyl-tRNA(Tyr) + 31 L-Alanyl-tRNA(Ala) + 22 L-Arginyl-tRNA(Arg) + 24 L-Asparaginyl-tRNA(Asn) + 5 L-Cysteinyl-tRNA(Cys) + 19 L-Glutaminyl-tRNA(Gln) + 30 Glycyl-tRNA(Gly) + 8 L-Histidyl-tRNA(His) + 46 L-Isoleucyl-tRNA(Ile) + 59 L-Leucyl-tRNA(Leu) + 47 L-Lysine-tRNA (Lys) + 12 L-Methionyl-tRNA (Met) + 38 L-Phenylalanyl-tRNA(Phe) + 21 L-Prolyl-tRNA(Pro) + 40 L-Seryl-tRNA(Ser) + 36 L-Threonyl-tRNA(Thr) + 14 L-Tryptophanyl-tRNA(Trp) + 32 L-Valyl-tRNA(Val) + 23 L-Aspartyl-tRNA(Asp) + 26 L-Glutamyl-tRNA(Glu) => 2254 H+ + 2254 Phosphate + 1127 ADP + 1127 GDP + 30 tRNA(Tyr) + 31 tRNA(Ala) + 22 tRNA(Arg) + 24 tRNA(Asn) + 5 tRNA(Cys) + 19 tRNA(Gln) + 30 tRNA(Gly) + 8 tRNA(His) + 46 tRNA(Ile) + 59 tRNA(Leu) + 47 tRNA(Lys) + 12 tRNA(Met) + 38 tRNA(Phe) + 21 tRNA(Pro) + 40 tRNA(Ser) + 36 tRNA(Thr) + 14 tRNA(Trp) + 32 tRNA(Val) + 23 tRNA(Asp) + 26 tRNA (Glu) + PAS_chr3_0271_peptide  (cytoplasm)

15789. r_PAS_chr3_0277_peptide_translation
   1974 H2O + 987 ATP + 987 GTP + 15 L-Tyrosyl-tRNA(Tyr) + 51 L-Alanyl-tRNA(Ala) + 21 L-Arginyl-tRNA(Arg) + 22 L-Asparaginyl-tRNA(Asn) + 5 L-Cysteinyl-tRNA(Cys) + 15 L-Glutaminyl-tRNA(Gln) + 47 Glycyl-tRNA(Gly) + 12 L-Histidyl-tRNA(His) + 41 L-Isoleucyl-tRNA(Ile) + 43 L-Leucyl-tRNA(Leu) + 32 L-Lysine-tRNA (Lys) + 8 L-Methionyl-tRNA (Met) + 21 L-Phenylalanyl-tRNA(Phe) + 20 L-Prolyl-tRNA(Pro) + 26 L-Seryl-tRNA(Ser) + 17 L-Threonyl-tRNA(Thr) + 9 L-Tryptophanyl-tRNA(Trp) + 27 L-Valyl-tRNA(Val) + 31 L-Aspartyl-tRNA(Asp) + 30 L-Glutamyl-tRNA(Glu) => 1974 H+ + 1974 Phosphate + 987 ADP + 987 GDP + 15 tRNA(Tyr) + 51 tRNA(Ala) + 21 tRNA(Arg) + 22 tRNA(Asn) + 5 tRNA(Cys) + 15 tRNA(Gln) + 47 tRNA(Gly) + 12 tRNA(His) + 41 tRNA(Ile) + 43 tRNA(Leu) + 32 tRNA(Lys) + 8 tRNA(Met) + 21 tRNA(Phe) + 20 tRNA(Pro) + 26 tRNA(Ser) + 17 tRNA(Thr) + 9 tRNA(Trp) + 27 tRNA(Val) + 31 tRNA(Asp) + 30 tRNA (Glu) + PAS_chr3_0277_peptide  (cytoplasm)

15790. r_PAS_chr3_0281_peptide_translation
   802 H2O + 401 ATP + 401 GTP + 5 L-Tyrosyl-tRNA(Tyr) + 14 L-Alanyl-tRNA(Ala) + 13 L-Arginyl-tRNA(Arg) + 4 L-Asparaginyl-tRNA(Asn) + 2 L-Cysteinyl-tRNA(Cys) + 5 L-Glutaminyl-tRNA(Gln) + 11 Glycyl-tRNA(Gly) + 7 L-Histidyl-tRNA(His) + 13 L-Isoleucyl-tRNA(Ile) + 15 L-Leucyl-tRNA(Leu) + 21 L-Lysine-tRNA (Lys) + 4 L-Methionyl-tRNA (Met) + 6 L-Phenylalanyl-tRNA(Phe) + 5 L-Prolyl-tRNA(Pro) + 16 L-Seryl-tRNA(Ser) + 6 L-Threonyl-tRNA(Thr) + 5 L-Tryptophanyl-tRNA(Trp) + 9 L-Valyl-tRNA(Val) + 16 L-Aspartyl-tRNA(Asp) + 23 L-Glutamyl-tRNA(Glu) => 802 H+ + 802 Phosphate + 401 ADP + 401 GDP + 5 tRNA(Tyr) + 14 tRNA(Ala) + 13 tRNA(Arg) + 4 tRNA(Asn) + 2 tRNA(Cys) + 5 tRNA(Gln) + 11 tRNA(Gly) + 7 tRNA(His) + 13 tRNA(Ile) + 15 tRNA(Leu) + 21 tRNA(Lys) + 4 tRNA(Met) + 6 tRNA(Phe) + 5 tRNA(Pro) + 16 tRNA(Ser) + 6 tRNA(Thr) + 5 tRNA(Trp) + 9 tRNA(Val) + 16 tRNA(Asp) + 23 tRNA (Glu) + PAS_chr3_0281_peptide  (cytoplasm)

15791. r_PAS_chr3_0282_peptide_translation
   2702 H2O + 1351 ATP + 1351 GTP + 33 L-Tyrosyl-tRNA(Tyr) + 61 L-Alanyl-tRNA(Ala) + 13 L-Arginyl-tRNA(Arg) + 18 L-Asparaginyl-tRNA(Asn) + 12 L-Cysteinyl-tRNA(Cys) + 18 L-Glutaminyl-tRNA(Gln) + 62 Glycyl-tRNA(Gly) + 13 L-Histidyl-tRNA(His) + 52 L-Isoleucyl-tRNA(Ile) + 72 L-Leucyl-tRNA(Leu) + 25 L-Lysine-tRNA (Lys) + 25 L-Methionyl-tRNA (Met) + 40 L-Phenylalanyl-tRNA(Phe) + 20 L-Prolyl-tRNA(Pro) + 57 L-Seryl-tRNA(Ser) + 50 L-Threonyl-tRNA(Thr) + 15 L-Tryptophanyl-tRNA(Trp) + 46 L-Valyl-tRNA(Val) + 19 L-Aspartyl-tRNA(Asp) + 24 L-Glutamyl-tRNA(Glu) => 2702 H+ + 2702 Phosphate + 1351 ADP + 1351 GDP + 33 tRNA(Tyr) + 61 tRNA(Ala) + 13 tRNA(Arg) + 18 tRNA(Asn) + 12 tRNA(Cys) + 18 tRNA(Gln) + 62 tRNA(Gly) + 13 tRNA(His) + 52 tRNA(Ile) + 72 tRNA(Leu) + 25 tRNA(Lys) + 25 tRNA(Met) + 40 tRNA(Phe) + 20 tRNA(Pro) + 57 tRNA(Ser) + 50 tRNA(Thr) + 15 tRNA(Trp) + 46 tRNA(Val) + 19 tRNA(Asp) + 24 tRNA (Glu) + PAS_chr3_0282_peptide  (cytoplasm)

15792. r_PAS_chr3_0283_peptide_translation
   2242 H2O + 1121 ATP + 1121 GTP + 22 L-Tyrosyl-tRNA(Tyr) + 34 L-Alanyl-tRNA(Ala) + 20 L-Arginyl-tRNA(Arg) + 30 L-Asparaginyl-tRNA(Asn) + 13 L-Cysteinyl-tRNA(Cys) + 15 L-Glutaminyl-tRNA(Gln) + 35 Glycyl-tRNA(Gly) + 6 L-Histidyl-tRNA(His) + 35 L-Isoleucyl-tRNA(Ile) + 47 L-Leucyl-tRNA(Leu) + 36 L-Lysine-tRNA (Lys) + 11 L-Methionyl-tRNA (Met) + 15 L-Phenylalanyl-tRNA(Phe) + 34 L-Prolyl-tRNA(Pro) + 50 L-Seryl-tRNA(Ser) + 23 L-Threonyl-tRNA(Thr) + 13 L-Tryptophanyl-tRNA(Trp) + 47 L-Valyl-tRNA(Val) + 34 L-Aspartyl-tRNA(Asp) + 40 L-Glutamyl-tRNA(Glu) => 2242 H+ + 2242 Phosphate + 1121 ADP + 1121 GDP + 22 tRNA(Tyr) + 34 tRNA(Ala) + 20 tRNA(Arg) + 30 tRNA(Asn) + 13 tRNA(Cys) + 15 tRNA(Gln) + 35 tRNA(Gly) + 6 tRNA(His) + 35 tRNA(Ile) + 47 tRNA(Leu) + 36 tRNA(Lys) + 11 tRNA(Met) + 15 tRNA(Phe) + 34 tRNA(Pro) + 50 tRNA(Ser) + 23 tRNA(Thr) + 13 tRNA(Trp) + 47 tRNA(Val) + 34 tRNA(Asp) + 40 tRNA (Glu) + PAS_chr3_0283_peptide  (cytoplasm)

15793. r_PAS_chr3_0285_peptide_translation
   3226 H2O + 1613 ATP + 1613 GTP + 30 L-Tyrosyl-tRNA(Tyr) + 36 L-Alanyl-tRNA(Ala) + 42 L-Arginyl-tRNA(Arg) + 31 L-Asparaginyl-tRNA(Asn) + 10 L-Cysteinyl-tRNA(Cys) + 27 L-Glutaminyl-tRNA(Gln) + 46 Glycyl-tRNA(Gly) + 19 L-Histidyl-tRNA(His) + 47 L-Isoleucyl-tRNA(Ile) + 64 L-Leucyl-tRNA(Leu) + 73 L-Lysine-tRNA (Lys) + 15 L-Methionyl-tRNA (Met) + 30 L-Phenylalanyl-tRNA(Phe) + 45 L-Prolyl-tRNA(Pro) + 51 L-Seryl-tRNA(Ser) + 56 L-Threonyl-tRNA(Thr) + 9 L-Tryptophanyl-tRNA(Trp) + 56 L-Valyl-tRNA(Val) + 49 L-Aspartyl-tRNA(Asp) + 70 L-Glutamyl-tRNA(Glu) => 3226 H+ + 3226 Phosphate + 1613 ADP + 1613 GDP + 30 tRNA(Tyr) + 36 tRNA(Ala) + 42 tRNA(Arg) + 31 tRNA(Asn) + 10 tRNA(Cys) + 27 tRNA(Gln) + 46 tRNA(Gly) + 19 tRNA(His) + 47 tRNA(Ile) + 64 tRNA(Leu) + 73 tRNA(Lys) + 15 tRNA(Met) + 30 tRNA(Phe) + 45 tRNA(Pro) + 51 tRNA(Ser) + 56 tRNA(Thr) + 9 tRNA(Trp) + 56 tRNA(Val) + 49 tRNA(Asp) + 70 tRNA (Glu) + PAS_chr3_0285_peptide  (cytoplasm)

15794. r_PAS_chr3_0291_peptide_translation
   1466 H2O + 733 ATP + 733 GTP + 16 L-Tyrosyl-tRNA(Tyr) + 31 L-Alanyl-tRNA(Ala) + 18 L-Arginyl-tRNA(Arg) + 13 L-Asparaginyl-tRNA(Asn) + 6 L-Cysteinyl-tRNA(Cys) + 11 L-Glutaminyl-tRNA(Gln) + 30 Glycyl-tRNA(Gly) + 5 L-Histidyl-tRNA(His) + 23 L-Isoleucyl-tRNA(Ile) + 48 L-Leucyl-tRNA(Leu) + 20 L-Lysine-tRNA (Lys) + 14 L-Methionyl-tRNA (Met) + 17 L-Phenylalanyl-tRNA(Phe) + 17 L-Prolyl-tRNA(Pro) + 23 L-Seryl-tRNA(Ser) + 20 L-Threonyl-tRNA(Thr) + 11 L-Tryptophanyl-tRNA(Trp) + 21 L-Valyl-tRNA(Val) + 16 L-Aspartyl-tRNA(Asp) + 6 L-Glutamyl-tRNA(Glu) => 1466 H+ + 1466 Phosphate + 733 ADP + 733 GDP + 16 tRNA(Tyr) + 31 tRNA(Ala) + 18 tRNA(Arg) + 13 tRNA(Asn) + 6 tRNA(Cys) + 11 tRNA(Gln) + 30 tRNA(Gly) + 5 tRNA(His) + 23 tRNA(Ile) + 48 tRNA(Leu) + 20 tRNA(Lys) + 14 tRNA(Met) + 17 tRNA(Phe) + 17 tRNA(Pro) + 23 tRNA(Ser) + 20 tRNA(Thr) + 11 tRNA(Trp) + 21 tRNA(Val) + 16 tRNA(Asp) + 6 tRNA (Glu) + PAS_chr3_0291_peptide  (cytoplasm)

15795. r_PAS_chr3_0294_peptide_translation
   1810 H2O + 905 ATP + 905 GTP + 12 L-Tyrosyl-tRNA(Tyr) + 28 L-Alanyl-tRNA(Ala) + 25 L-Arginyl-tRNA(Arg) + 30 L-Asparaginyl-tRNA(Asn) + 7 L-Cysteinyl-tRNA(Cys) + 18 L-Glutaminyl-tRNA(Gln) + 30 Glycyl-tRNA(Gly) + 9 L-Histidyl-tRNA(His) + 37 L-Isoleucyl-tRNA(Ile) + 42 L-Leucyl-tRNA(Leu) + 25 L-Lysine-tRNA (Lys) + 9 L-Methionyl-tRNA (Met) + 11 L-Phenylalanyl-tRNA(Phe) + 18 L-Prolyl-tRNA(Pro) + 22 L-Seryl-tRNA(Ser) + 25 L-Threonyl-tRNA(Thr) + 2 L-Tryptophanyl-tRNA(Trp) + 39 L-Valyl-tRNA(Val) + 27 L-Aspartyl-tRNA(Asp) + 36 L-Glutamyl-tRNA(Glu) => 1810 H+ + 1810 Phosphate + 905 ADP + 905 GDP + 12 tRNA(Tyr) + 28 tRNA(Ala) + 25 tRNA(Arg) + 30 tRNA(Asn) + 7 tRNA(Cys) + 18 tRNA(Gln) + 30 tRNA(Gly) + 9 tRNA(His) + 37 tRNA(Ile) + 42 tRNA(Leu) + 25 tRNA(Lys) + 9 tRNA(Met) + 11 tRNA(Phe) + 18 tRNA(Pro) + 22 tRNA(Ser) + 25 tRNA(Thr) + 2 tRNA(Trp) + 39 tRNA(Val) + 27 tRNA(Asp) + 36 tRNA (Glu) + PAS_chr3_0294_peptide  (cytoplasm)

15796. r_PAS_chr3_0295_peptide_translation
   3326 H2O + 1663 ATP + 1663 GTP + 21 L-Tyrosyl-tRNA(Tyr) + 41 L-Alanyl-tRNA(Ala) + 28 L-Arginyl-tRNA(Arg) + 40 L-Asparaginyl-tRNA(Asn) + 5 L-Cysteinyl-tRNA(Cys) + 35 L-Glutaminyl-tRNA(Gln) + 63 Glycyl-tRNA(Gly) + 17 L-Histidyl-tRNA(His) + 65 L-Isoleucyl-tRNA(Ile) + 88 L-Leucyl-tRNA(Leu) + 54 L-Lysine-tRNA (Lys) + 14 L-Methionyl-tRNA (Met) + 44 L-Phenylalanyl-tRNA(Phe) + 31 L-Prolyl-tRNA(Pro) + 107 L-Seryl-tRNA(Ser) + 41 L-Threonyl-tRNA(Thr) + 5 L-Tryptophanyl-tRNA(Trp) + 51 L-Valyl-tRNA(Val) + 43 L-Aspartyl-tRNA(Asp) + 38 L-Glutamyl-tRNA(Glu) => 3326 H+ + 3326 Phosphate + 1663 ADP + 1663 GDP + 21 tRNA(Tyr) + 41 tRNA(Ala) + 28 tRNA(Arg) + 40 tRNA(Asn) + 5 tRNA(Cys) + 35 tRNA(Gln) + 63 tRNA(Gly) + 17 tRNA(His) + 65 tRNA(Ile) + 88 tRNA(Leu) + 54 tRNA(Lys) + 14 tRNA(Met) + 44 tRNA(Phe) + 31 tRNA(Pro) + 107 tRNA(Ser) + 41 tRNA(Thr) + 5 tRNA(Trp) + 51 tRNA(Val) + 43 tRNA(Asp) + 38 tRNA (Glu) + PAS_chr3_0295_peptide  (cytoplasm)

15797. r_PAS_chr3_0305_peptide_translation
   1254 H2O + 627 ATP + 627 GTP + 14 L-Tyrosyl-tRNA(Tyr) + 17 L-Alanyl-tRNA(Ala) + 14 L-Arginyl-tRNA(Arg) + 15 L-Asparaginyl-tRNA(Asn) + 3 L-Cysteinyl-tRNA(Cys) + 8 L-Glutaminyl-tRNA(Gln) + 16 Glycyl-tRNA(Gly) + 10 L-Histidyl-tRNA(His) + 17 L-Isoleucyl-tRNA(Ile) + 42 L-Leucyl-tRNA(Leu) + 25 L-Lysine-tRNA (Lys) + 8 L-Methionyl-tRNA (Met) + 16 L-Phenylalanyl-tRNA(Phe) + 11 L-Prolyl-tRNA(Pro) + 20 L-Seryl-tRNA(Ser) + 15 L-Threonyl-tRNA(Thr) + 6 L-Tryptophanyl-tRNA(Trp) + 25 L-Valyl-tRNA(Val) + 21 L-Aspartyl-tRNA(Asp) + 10 L-Glutamyl-tRNA(Glu) => 1254 H+ + 1254 Phosphate + 627 ADP + 627 GDP + 14 tRNA(Tyr) + 17 tRNA(Ala) + 14 tRNA(Arg) + 15 tRNA(Asn) + 3 tRNA(Cys) + 8 tRNA(Gln) + 16 tRNA(Gly) + 10 tRNA(His) + 17 tRNA(Ile) + 42 tRNA(Leu) + 25 tRNA(Lys) + 8 tRNA(Met) + 16 tRNA(Phe) + 11 tRNA(Pro) + 20 tRNA(Ser) + 15 tRNA(Thr) + 6 tRNA(Trp) + 25 tRNA(Val) + 21 tRNA(Asp) + 10 tRNA (Glu) + PAS_chr3_0305_peptide  (cytoplasm)

15798. r_PAS_chr3_0306_peptide_translation
   2390 H2O + 1195 ATP + 1195 GTP + 34 L-Tyrosyl-tRNA(Tyr) + 35 L-Alanyl-tRNA(Ala) + 30 L-Arginyl-tRNA(Arg) + 36 L-Asparaginyl-tRNA(Asn) + 17 L-Cysteinyl-tRNA(Cys) + 11 L-Glutaminyl-tRNA(Gln) + 32 Glycyl-tRNA(Gly) + 7 L-Histidyl-tRNA(His) + 37 L-Isoleucyl-tRNA(Ile) + 47 L-Leucyl-tRNA(Leu) + 34 L-Lysine-tRNA (Lys) + 15 L-Methionyl-tRNA (Met) + 31 L-Phenylalanyl-tRNA(Phe) + 30 L-Prolyl-tRNA(Pro) + 49 L-Seryl-tRNA(Ser) + 34 L-Threonyl-tRNA(Thr) + 6 L-Tryptophanyl-tRNA(Trp) + 37 L-Valyl-tRNA(Val) + 37 L-Aspartyl-tRNA(Asp) + 38 L-Glutamyl-tRNA(Glu) => 2390 H+ + 2390 Phosphate + 1195 ADP + 1195 GDP + 34 tRNA(Tyr) + 35 tRNA(Ala) + 30 tRNA(Arg) + 36 tRNA(Asn) + 17 tRNA(Cys) + 11 tRNA(Gln) + 32 tRNA(Gly) + 7 tRNA(His) + 37 tRNA(Ile) + 47 tRNA(Leu) + 34 tRNA(Lys) + 15 tRNA(Met) + 31 tRNA(Phe) + 30 tRNA(Pro) + 49 tRNA(Ser) + 34 tRNA(Thr) + 6 tRNA(Trp) + 37 tRNA(Val) + 37 tRNA(Asp) + 38 tRNA (Glu) + PAS_chr3_0306_peptide  (cytoplasm)

15799. r_PAS_chr3_0317_peptide_translation
   1774 H2O + 887 ATP + 887 GTP + 19 L-Tyrosyl-tRNA(Tyr) + 22 L-Alanyl-tRNA(Ala) + 20 L-Arginyl-tRNA(Arg) + 17 L-Asparaginyl-tRNA(Asn) + 10 L-Cysteinyl-tRNA(Cys) + 12 L-Glutaminyl-tRNA(Gln) + 20 Glycyl-tRNA(Gly) + 12 L-Histidyl-tRNA(His) + 30 L-Isoleucyl-tRNA(Ile) + 54 L-Leucyl-tRNA(Leu) + 30 L-Lysine-tRNA (Lys) + 10 L-Methionyl-tRNA (Met) + 23 L-Phenylalanyl-tRNA(Phe) + 19 L-Prolyl-tRNA(Pro) + 27 L-Seryl-tRNA(Ser) + 23 L-Threonyl-tRNA(Thr) + 3 L-Tryptophanyl-tRNA(Trp) + 29 L-Valyl-tRNA(Val) + 31 L-Aspartyl-tRNA(Asp) + 32 L-Glutamyl-tRNA(Glu) => 1774 H+ + 1774 Phosphate + 887 ADP + 887 GDP + 19 tRNA(Tyr) + 22 tRNA(Ala) + 20 tRNA(Arg) + 17 tRNA(Asn) + 10 tRNA(Cys) + 12 tRNA(Gln) + 20 tRNA(Gly) + 12 tRNA(His) + 30 tRNA(Ile) + 54 tRNA(Leu) + 30 tRNA(Lys) + 10 tRNA(Met) + 23 tRNA(Phe) + 19 tRNA(Pro) + 27 tRNA(Ser) + 23 tRNA(Thr) + 3 tRNA(Trp) + 29 tRNA(Val) + 31 tRNA(Asp) + 32 tRNA (Glu) + PAS_chr3_0317_peptide  (cytoplasm)

15800. r_PAS_chr3_0330_peptide_translation
   1106 H2O + 553 ATP + 553 GTP + 13 L-Tyrosyl-tRNA(Tyr) + 12 L-Alanyl-tRNA(Ala) + 13 L-Arginyl-tRNA(Arg) + 17 L-Asparaginyl-tRNA(Asn) + 4 L-Cysteinyl-tRNA(Cys) + 12 L-Glutaminyl-tRNA(Gln) + 19 Glycyl-tRNA(Gly) + 6 L-Histidyl-tRNA(His) + 12 L-Isoleucyl-tRNA(Ile) + 22 L-Leucyl-tRNA(Leu) + 16 L-Lysine-tRNA (Lys) + 4 L-Methionyl-tRNA (Met) + 19 L-Phenylalanyl-tRNA(Phe) + 9 L-Prolyl-tRNA(Pro) + 17 L-Seryl-tRNA(Ser) + 14 L-Threonyl-tRNA(Thr) + 7 L-Tryptophanyl-tRNA(Trp) + 21 L-Valyl-tRNA(Val) + 19 L-Aspartyl-tRNA(Asp) + 20 L-Glutamyl-tRNA(Glu) => 1106 H+ + 1106 Phosphate + 553 ADP + 553 GDP + 13 tRNA(Tyr) + 12 tRNA(Ala) + 13 tRNA(Arg) + 17 tRNA(Asn) + 4 tRNA(Cys) + 12 tRNA(Gln) + 19 tRNA(Gly) + 6 tRNA(His) + 12 tRNA(Ile) + 22 tRNA(Leu) + 16 tRNA(Lys) + 4 tRNA(Met) + 19 tRNA(Phe) + 9 tRNA(Pro) + 17 tRNA(Ser) + 14 tRNA(Thr) + 7 tRNA(Trp) + 21 tRNA(Val) + 19 tRNA(Asp) + 20 tRNA (Glu) + PAS_chr3_0330_peptide  (cytoplasm)

15801. r_PAS_chr3_0342_peptide_translation
   3038 H2O + 1519 ATP + 1519 GTP + 14 L-Tyrosyl-tRNA(Tyr) + 45 L-Alanyl-tRNA(Ala) + 35 L-Arginyl-tRNA(Arg) + 44 L-Asparaginyl-tRNA(Asn) + 2 L-Cysteinyl-tRNA(Cys) + 29 L-Glutaminyl-tRNA(Gln) + 56 Glycyl-tRNA(Gly) + 15 L-Histidyl-tRNA(His) + 62 L-Isoleucyl-tRNA(Ile) + 74 L-Leucyl-tRNA(Leu) + 52 L-Lysine-tRNA (Lys) + 18 L-Methionyl-tRNA (Met) + 41 L-Phenylalanyl-tRNA(Phe) + 31 L-Prolyl-tRNA(Pro) + 63 L-Seryl-tRNA(Ser) + 33 L-Threonyl-tRNA(Thr) + 3 L-Tryptophanyl-tRNA(Trp) + 51 L-Valyl-tRNA(Val) + 45 L-Aspartyl-tRNA(Asp) + 46 L-Glutamyl-tRNA(Glu) => 3038 H+ + 3038 Phosphate + 1519 ADP + 1519 GDP + 14 tRNA(Tyr) + 45 tRNA(Ala) + 35 tRNA(Arg) + 44 tRNA(Asn) + 2 tRNA(Cys) + 29 tRNA(Gln) + 56 tRNA(Gly) + 15 tRNA(His) + 62 tRNA(Ile) + 74 tRNA(Leu) + 52 tRNA(Lys) + 18 tRNA(Met) + 41 tRNA(Phe) + 31 tRNA(Pro) + 63 tRNA(Ser) + 33 tRNA(Thr) + 3 tRNA(Trp) + 51 tRNA(Val) + 45 tRNA(Asp) + 46 tRNA (Glu) + PAS_chr3_0342_peptide  (cytoplasm)

15802. r_PAS_chr3_0349_peptide_translation
   1082 H2O + 541 ATP + 541 GTP + 9 L-Tyrosyl-tRNA(Tyr) + 31 L-Alanyl-tRNA(Ala) + 14 L-Arginyl-tRNA(Arg) + 10 L-Asparaginyl-tRNA(Asn) + L-Cysteinyl-tRNA(Cys) + 8 L-Glutaminyl-tRNA(Gln) + 24 Glycyl-tRNA(Gly) + 2 L-Histidyl-tRNA(His) + 23 L-Isoleucyl-tRNA(Ile) + 28 L-Leucyl-tRNA(Leu) + 19 L-Lysine-tRNA (Lys) + 4 L-Methionyl-tRNA (Met) + 7 L-Phenylalanyl-tRNA(Phe) + 8 L-Prolyl-tRNA(Pro) + 17 L-Seryl-tRNA(Ser) + 14 L-Threonyl-tRNA(Thr) + L-Tryptophanyl-tRNA(Trp) + 19 L-Valyl-tRNA(Val) + 11 L-Aspartyl-tRNA(Asp) + 20 L-Glutamyl-tRNA(Glu) => 1082 H+ + 1082 Phosphate + 541 ADP + 541 GDP + 9 tRNA(Tyr) + 31 tRNA(Ala) + 14 tRNA(Arg) + 10 tRNA(Asn) + tRNA(Cys) + 8 tRNA(Gln) + 24 tRNA(Gly) + 2 tRNA(His) + 23 tRNA(Ile) + 28 tRNA(Leu) + 19 tRNA(Lys) + 4 tRNA(Met) + 7 tRNA(Phe) + 8 tRNA(Pro) + 17 tRNA(Ser) + 14 tRNA(Thr) + tRNA(Trp) + 19 tRNA(Val) + 11 tRNA(Asp) + 20 tRNA (Glu) + PAS_chr3_0349_peptide  (cytoplasm)